1263761.3 (emmamglass/PATHGENN): Pentose phosphate pathway
Organism: Mycoplasmoides pneumoniae 39443
6 reactions and 5 genes.
The model file names no subsystems; reactions are grouped by the subsystem or pathway that their identifiers have in BiGG, VMH, KEGG or MetaCyc, so a group may be only a fragment of its pathway.
The model names genes by KEGG entries, such as mpn:MPN595. These are probably homologs, not this organism's own genes.

- ribose-5-phosphate <=> D-Ribulose5-phosphate in the cytosol. 5-phosphoribose isomerase (EC 5.3.1.6), encoded by mpn:MPN595.
- D-Ribulose5-phosphate <=> D-Xylulose5-phosphate in the cytosol. Erythrose-4-Phosphate Epimerase (EC 5.1.3.1), encoded by mpj:MPNE_0283.
- alpha-D-Ribose 5-phosphate + D-Xylulose5-phosphate <=> Sedoheptulose7-phosphate + Glyceraldehyde3-phosphate in the cytosol. Transketolase (EC 2.2.1.1), encoded by mpm:MPNA0820.
- deoxyribose-5-phosphate <=> Acetaldehyde + Glyceraldehyde3-phosphate in the cytosol. 2-Deoxy-D-Ribose-5-Phosphate Acetaldehyde-Lyase (D-Glyceraldehyde-3-Phosphate-Forming) (EC 4.1.2.4), encoded by mpn:MPN063.
- D-Xylulose5-phosphate + D-Erythrose4-phosphate <=> Glyceraldehyde3-phosphate + 6-O-phosphonato-beta-D-fructofuranose in the cytosol. D-Fructose 6-phosphate:D-glyceraldehyde-3-phosphate glycolaldehyde transferase (EC 2.2.1.1), encoded by mpm:MPNA0820.
- ATP + ribose-5-phosphate <=> AMP + H+ + PRPP in the cytosol. 5-phosphoribose pyrophosphorylase (EC 2.7.6.1), encoded by mpj:MPNE_0082.